Transport, periplasmatic in Escherichia coli KD2 (part 5 of 5)
Subsystem of AGORA2 Escherichia coli KD2, a genome-scale metabolic model of Escherichia coli KD2, version 2.01. It holds 1156 reactions.

937. Glucuronate transport in via proton symport SKF 104557 Carbamyl Glucuronide, periplasmatic
   H+ [periplasm] + SKF 104557 Carbamyl Glucuronide [periplasm] → H+ [cytosol] + SKF 104557 Carbamyl Glucuronide [cytosol]

938. beta-glucuronidase reaction product export SKF 104557  (N-Despropyl Ropinirole), periplasmatic
   SKF 104557 (N-Despropyl Ropinirole) [cytosol] → SKF 104557 (N-Despropyl Ropinirole) [periplasm]

939. SKF 104557  (N-Despropyl Ropinirole) diffusion extracellular to periplasm
   SKF 104557 (N-Despropyl Ropinirole) [extracellular space] ⇌ SKF 104557 (N-Despropyl Ropinirole) [periplasm]

940. SKF 96990 Glucuronide diffusion extracellular to periplasm
   SKF 96990 Glucuronide [extracellular space] ⇌ SKF 96990 Glucuronide [periplasm]

941. Glucuronate transport in via proton symport SKF 96990 Glucuronide, periplasmatic
   H+ [periplasm] + SKF 96990 Glucuronide [periplasm] → H+ [cytosol] + SKF 96990 Glucuronide [cytosol]

942. beta-glucuronidase reaction product export SKF 96990, periplasmatic
   SKF 96990 [cytosol] → SKF 96990 [periplasm]

943. SKF 96990 diffusion extracellular to periplasm
   SKF 96990 [extracellular space] ⇌ SKF 96990 [periplasm]

944. SKF 89124 Glucuronide diffusion extracellular to periplasm
   SKF 89124 Glucuronide [extracellular space] ⇌ SKF 89124 Glucuronide [periplasm]

945. Glucuronate transport in via proton symport SKF 89124 Glucuronide, periplasmatic
   H+ [periplasm] + SKF 89124 Glucuronide [periplasm] → H+ [cytosol] + SKF 89124 Glucuronide [cytosol]

946. beta-glucuronidase reaction product export Hydroxy Ropinirole, periplasmatic
   Hydroxy Ropinirole [cytosol] → Hydroxy Ropinirole [periplasm]

947. Hydroxy Ropinirole diffusion extracellular to periplasm
   Hydroxy Ropinirole [extracellular space] ⇌ Hydroxy Ropinirole [periplasm]

948. rosuvastatin-glucuronide diffusion extracellular to periplasm
   rosuvastatin-glucuronide [extracellular space] ⇌ rosuvastatin-glucuronide [periplasm]

949. Glucuronate transport in via proton symport rosuvastatin-glucuronide, periplasmatic
   H+ [periplasm] + rosuvastatin-glucuronide [periplasm] → H+ [cytosol] + rosuvastatin-glucuronide [cytosol]

950. beta-glucuronidase reaction product export rosuvastatin, periplasmatic
   rosuvastatin [cytosol] → rosuvastatin [periplasm]

951. rosuvastatin diffusion extracellular to periplasm
   rosuvastatin [extracellular space] ⇌ rosuvastatin [periplasm]

952. R-6-Hydroxywarfarin Glucuronate diffusion extracellular to periplasm
   R-6-Hydroxywarfarin Glucuronate [extracellular space] ⇌ R-6-Hydroxywarfarin Glucuronate [periplasm]

953. Glucuronate transport in via proton symport R-6-Hydroxywarfarin Glucuronate, periplasmatic
   R-6-Hydroxywarfarin Glucuronate [periplasm] + H+ [periplasm] → R-6-Hydroxywarfarin Glucuronate [cytosol] + H+ [cytosol]

954. beta-glucuronidase reaction product export R-6-Hydroxywarfarin, periplasmatic
   R-6-Hydroxywarfarin [cytosol] → R-6-Hydroxywarfarin [periplasm]

955. R-6-Hydroxywarfarin diffusion extracellular to periplasm
   R-6-Hydroxywarfarin [extracellular space] ⇌ R-6-Hydroxywarfarin [periplasm]

956. R-7-Hydroxy Warfarin Glucuronate diffusion extracellular to periplasm
   R-7-Hydroxy Warfarin Glucuronate [extracellular space] ⇌ R-7-Hydroxy Warfarin Glucuronate [periplasm]

957. Glucuronate transport in via proton symport R-7-Hydroxy Warfarin Glucuronate, periplasmatic
   R-7-Hydroxy Warfarin Glucuronate [periplasm] + H+ [periplasm] → R-7-Hydroxy Warfarin Glucuronate [cytosol] + H+ [cytosol]

958. beta-glucuronidase reaction product export R-7-Hydroxywarfarin, periplasmatic
   R-7-Hydroxywarfarin [cytosol] → R-7-Hydroxywarfarin [periplasm]

959. R-7-Hydroxywarfarin diffusion extracellular to periplasm
   R-7-Hydroxywarfarin [extracellular space] ⇌ R-7-Hydroxywarfarin [periplasm]

960. R-8-Hydroxywarfarin Glucuronate diffusion extracellular to periplasm
   R-8-Hydroxywarfarin Glucuronate [extracellular space] ⇌ R-8-Hydroxywarfarin Glucuronate [periplasm]

961. Glucuronate transport in via proton symport R-8-Hydroxywarfarin Glucuronate, periplasmatic
   R-8-Hydroxywarfarin Glucuronate [periplasm] + H+ [periplasm] → R-8-Hydroxywarfarin Glucuronate [cytosol] + H+ [cytosol]

962. beta-glucuronidase reaction product export R-8-Hydroxywarfarin, periplasmatic
   R-8-Hydroxywarfarin [cytosol] → R-8-Hydroxywarfarin [periplasm]

963. R-8-Hydroxywarfarin diffusion extracellular to periplasm
   R-8-Hydroxywarfarin [extracellular space] ⇌ R-8-Hydroxywarfarin [periplasm]

964. Salicin diffusion extracellular to periplasm
   Salicin [extracellular space] ⇌ Salicin [periplasm]

965. salicin transport via PEP:Pyr PTS, periplasmatic
   Phosphoenolpyruvate [cytosol] + Salicin [periplasm] → Pyruvate [cytosol] + Salicin 6-phosphate [cytosol]

966. D-glucitol diffusion extracellular to periplasm
   D-glucitol [extracellular space] ⇌ D-glucitol [periplasm]

967. D sorbitol transport via PEPPyr PTS, periplasmatic
   Phosphoenolpyruvate [cytosol] + D-glucitol [periplasm] → Pyruvate [cytosol] + D-Sorbitol 6-phosphate [cytosol]

968. beta-glucuronidase reaction product export Sb-611855 (Intermediate Of M3), periplasmatic
   Sb-611855 (Intermediate Of M3) [cytosol] → Sb-611855 (Intermediate Of M3) [periplasm]

969. Sb-611855 (Intermediate Of M3) diffusion extracellular to periplasm
   Sb-611855 (Intermediate Of M3) [extracellular space] ⇌ Sb-611855 (Intermediate Of M3) [periplasm]

970. beta-glucuronidase reaction product export Sb_Y (Intermediate Of M4), periplasmatic
   Sb_Y (Intermediate Of M4) [cytosol] → Sb_Y (Intermediate Of M4) [periplasm]

971. Sb_Y (Intermediate Of M4) diffusion extracellular to periplasm
   Sb_Y (Intermediate Of M4) [extracellular space] ⇌ Sb_Y (Intermediate Of M4) [periplasm]

972. SCH 488128 diffusion extracellular to periplasm
   SCH 488128 [extracellular space] ⇌ SCH 488128 [periplasm]

973. Glucuronate transport in via proton symport SCH 488128, periplasmatic
   H+ [periplasm] + SCH 488128 [periplasm] → H+ [cytosol] + SCH 488128 [cytosol]

974. SCH 57871 Glucuronide diffusion extracellular to periplasm
   SCH 57871 Glucuronide [extracellular space] ⇌ SCH 57871 Glucuronide [periplasm]

975. Glucuronate transport in via proton symport SCH 57871 Glucuronide, periplasmatic
   H+ [periplasm] + SCH 57871 Glucuronide [periplasm] → H+ [cytosol] + SCH 57871 Glucuronide [cytosol]

976. beta-glucuronidase reaction product export SCH 57871, periplasmatic
   SCH 57871 [cytosol] → SCH 57871 [periplasm]

977. SCH 57871 diffusion extracellular to periplasm
   SCH 57871 [extracellular space] ⇌ SCH 57871 [periplasm]

978. selenite diffusion extracellular to periplasm
   selenite [extracellular space] ⇌ selenite [periplasm]

979. selenate diffusion extracellular to periplasm
   selenate [extracellular space] ⇌ selenate [periplasm]

980. D-serine diffusion extracellular to periplasm
   D-serine [extracellular space] ⇌ D-serine [periplasm]

981. d_Serine transport via proton symport, periplasmatic
   H+ [periplasm] + D-serine [periplasm] ⇌ H+ [cytosol] + D-serine [cytosol]

982. L-serine diffusion extracellular to periplasm
   L-serine [extracellular space] ⇌ L-serine [periplasm]

983. Major Facilitator (Mfs) Tcdb:2.A.18.8.1, periplasmatic
   H+ [periplasm] + L-serine [periplasm] → H+ [cytosol] + L-serine [cytosol]

984. Major Facilitator (Mfs) Tcdb:2.A.1.44.1, periplasmatic
   L-serine [periplasm] ⇌ L-serine [cytosol]

985. Nw 1689 Acyl Glucuronide diffusion extracellular to periplasm
   Nw 1689 Acyl Glucuronide [extracellular space] ⇌ Nw 1689 Acyl Glucuronide [periplasm]

986. Glucuronate transport in via proton symport Nw 1689 Acyl Glucuronide, periplasmatic
   H+ [periplasm] + Nw 1689 Acyl Glucuronide [periplasm] → H+ [cytosol] + Nw 1689 Acyl Glucuronide [cytosol]

987. beta-glucuronidase reaction product export Nw 1689 (N-Dealkylated Safinamide), periplasmatic
   Nw 1689 (N-Dealkylated Safinamide) [cytosol] → Nw 1689 (N-Dealkylated Safinamide) [periplasm]

988. Nw 1689 (N-Dealkylated Safinamide) diffusion extracellular to periplasm
   Nw 1689 (N-Dealkylated Safinamide) [extracellular space] ⇌ Nw 1689 (N-Dealkylated Safinamide) [periplasm]

989. Sulfathiazole Glucuronide diffusion extracellular to periplasm
   Sulfathiazole Glucuronide [extracellular space] ⇌ Sulfathiazole Glucuronide [periplasm]

990. Glucuronate transport in via proton symport Sulfathiazole Glucuronide, periplasmatic
   H+ [periplasm] + Sulfathiazole Glucuronide [periplasm] → H+ [cytosol] + Sulfathiazole Glucuronide [cytosol]

991. beta-glucuronidase reaction product export Sulfathiazole, periplasmatic
   Sulfathiazole [cytosol] → Sulfathiazole [periplasm]

992. Sulfathiazole diffusion extracellular to periplasm
   Sulfathiazole [extracellular space] ⇌ Sulfathiazole [periplasm]

993. Siroheme diffusion extracellular to periplasm
   Siroheme [extracellular space] ⇌ Siroheme [periplasm]

994. Siroheme transport via ABC system, periplasmatic
   ATP [cytosol] + H2O [cytosol] + Siroheme [periplasm] → ADP [cytosol] + H+ [cytosol] + phosphate [cytosol] + Siroheme [cytosol]

995. simvastatin-acyl-glucuronide diffusion extracellular to periplasm
   simvastatin-acyl-glucuronide [extracellular space] ⇌ simvastatin-acyl-glucuronide [periplasm]

996. Glucuronate transport in via proton symport simvastatin-acyl-glucuronide, periplasmatic
   H+ [periplasm] + simvastatin-acyl-glucuronide [periplasm] → H+ [cytosol] + simvastatin-acyl-glucuronide [cytosol]

997. 2-Sulfamoylacetylphenol Glucuronide diffusion extracellular to periplasm
   2-Sulfamoylacetylphenol Glucuronide [extracellular space] ⇌ 2-Sulfamoylacetylphenol Glucuronide [periplasm]

998. Glucuronate transport in via proton symport 2-Sulfamoylacetylphenol Glucuronide, periplasmatic
   H+ [periplasm] + 2-Sulfamoylacetylphenol Glucuronide [periplasm] → H+ [cytosol] + 2-Sulfamoylacetylphenol Glucuronide [cytosol]

999. beta-glucuronidase reaction product export 2-Sulfamoylacetylphenol, periplasmatic
   2-Sulfamoylacetylphenol [cytosol] → 2-Sulfamoylacetylphenol [periplasm]

1000. 2-Sulfamoylacetylphenol diffusion extracellular to periplasm
   2-Sulfamoylacetylphenol [extracellular space] ⇌ 2-Sulfamoylacetylphenol [periplasm]

1001. beta-glucuronidase reaction product export simvastatin dihydroxy acid form, periplasmatic
   simvastatin dihydroxy acid form [cytosol] → simvastatin dihydroxy acid form [periplasm]

1002. simvastatin dihydroxy acid form diffusion extracellular to periplasm
   simvastatin dihydroxy acid form [extracellular space] ⇌ simvastatin dihydroxy acid form [periplasm]

1003. SN38 glucuronide diffusion extracellular to periplasm
   SN38 glucuronide [extracellular space] ⇌ SN38 glucuronide [periplasm]

1004. Glucuronate transport in via proton symport SN38 glucuronide, periplasmatic
   H+ [periplasm] + SN38 glucuronide [periplasm] → H+ [cytosol] + SN38 glucuronide [cytosol]

1005. beta-glucuronidase reaction product export SN-38 (active metabolite of irinotecan), periplasmatic
   SN-38 [cytosol] → SN-38 [periplasm]

1006. SN-38 diffusion extracellular to periplasm
   SN-38 [extracellular space] ⇌ SN-38 [periplasm]

1007. sulfate diffusion extracellular to periplasm
   sulfate [extracellular space] ⇌ sulfate [periplasm]

1008. sulfate transport in via proton symport, periplasmatic
   H+ [periplasm] + sulfate [periplasm] ⇌ H+ [cytosol] + sulfate [cytosol]

1009. sulfate transport via ABC system, periplasmatic, EC 3.6.3.25
   ATP [cytosol] + H2O [cytosol] + sulfate [periplasm] → ADP [cytosol] + H+ [cytosol] + phosphate [cytosol] + sulfate [cytosol]

1010. Spermidine diffusion extracellular to periplasm
   Spermidine [extracellular space] ⇌ Spermidine [periplasm]

1011. spermidine transport via ABC system, periplasmatic, EC 3.6.3.31
   ATP [cytosol] + H2O [cytosol] + Spermidine [periplasm] → ADP [cytosol] + H+ [cytosol] + phosphate [cytosol] + Spermidine [cytosol]

1012. Sulfinpyrazone Glucuronide diffusion extracellular to periplasm
   Sulfinpyrazone Glucuronide [extracellular space] ⇌ Sulfinpyrazone Glucuronide [periplasm]

1013. Glucuronate transport in via proton symport Sulfinpyrazone Glucuronide, periplasmatic
   H+ [periplasm] + Sulfinpyrazone Glucuronide [periplasm] → H+ [cytosol] + Sulfinpyrazone Glucuronide [cytosol]

1014. Sulfinpyrazone Sulfone Glucuronide diffusion extracellular to periplasm
   Sulfinpyrazone Sulfone Glucuronide [extracellular space] ⇌ Sulfinpyrazone Sulfone Glucuronide [periplasm]

1015. Glucuronate transport in via proton symport Sulfinpyrazone Sulfone Glucuronide, periplasmatic
   H+ [periplasm] + Sulfinpyrazone Sulfone Glucuronide [periplasm] → H+ [cytosol] + Sulfinpyrazone Sulfone Glucuronide [cytosol]

1016. beta-glucuronidase reaction product export Sulfinpyrazone Sulfone, periplasmatic
   Sulfinpyrazone Sulfone [cytosol] → Sulfinpyrazone Sulfone [periplasm]

1017. Sulfinpyrazone Sulfone diffusion extracellular to periplasm
   Sulfinpyrazone Sulfone [extracellular space] ⇌ Sulfinpyrazone Sulfone [periplasm]

1018. beta-glucuronidase reaction product export Sulfinpyrazone, periplasmatic
   Sulfinpyrazone [cytosol] → Sulfinpyrazone [periplasm]

1019. Sulfinpyrazone diffusion extracellular to periplasm
   Sulfinpyrazone [extracellular space] ⇌ Sulfinpyrazone [periplasm]

1020. Sitagliptin M3 (Ether Glucuronide Conjugate Of A Hydroxylated Derivative) diffusion extracellular to periplasm
   Sitagliptin M3 (Ether Glucuronide Conjugate Of A Hydroxylated Derivative) [extracellular space] ⇌ Sitagliptin M3 (Ether Glucuronide Conjugate Of A Hydroxylated Derivative) [periplasm]

1021. Glucuronate transport in via proton symport Sitagliptin M3 (Ether Glucuronide Conjugate Of A Hydroxylated Derivative), periplasm... <Preview truncated at 128 characters>
   H+ [periplasm] + Sitagliptin M3 (Ether Glucuronide Conjugate Of A Hydroxylated Derivative) [periplasm] → H+ [cytosol] + Sitagliptin M3 (Ether Glucuronide Conjugate Of A Hydroxylated Derivative) [cytosol]

1022. Sitagliptin M4 (N-Carbomyl Glucuronide Conjugate) diffusion extracellular to periplasm
   Sitagliptin M4 (N-Carbomyl Glucuronide Conjugate) [extracellular space] ⇌ Sitagliptin M4 (N-Carbomyl Glucuronide Conjugate) [periplasm]

1023. Glucuronate transport in via proton symport Sitagliptin M4 (N-Carbomyl Glucuronide Conjugate), periplasmatic
   H+ [periplasm] + Sitagliptin M4 (N-Carbomyl Glucuronide Conjugate) [periplasm] → H+ [cytosol] + Sitagliptin M4 (N-Carbomyl Glucuronide Conjugate) [cytosol]

1024. beta-glucuronidase reaction product export Sitagliptin, periplasmatic
   Sitagliptin [cytosol] → Sitagliptin [periplasm]

1025. Sitagliptin diffusion extracellular to periplasm
   Sitagliptin [extracellular space] ⇌ Sitagliptin [periplasm]

1026. Stachyose diffusion extracellular to periplasm
   Stachyose [extracellular space] ⇌ Stachyose [periplasm]

1027. stachyose transport via ABC system (import), periplasmatic
   ATP [cytosol] + H2O [cytosol] + Stachyose [periplasm] → ADP [cytosol] + H+ [cytosol] + phosphate [cytosol] + Stachyose [cytosol]

1028. Sucrose diffusion extracellular to periplasm
   Sucrose [extracellular space] ⇌ Sucrose [periplasm]

1029. sucrose transport via PEP:Pyr PTS, periplasmatic
   Phosphoenolpyruvate [cytosol] + Sucrose [periplasm] → Pyruvate [cytosol] + Sucrose 6-phosphate [cytosol]

1030. sulfoacetate diffusion extracellular to periplasm
   sulfoacetate [extracellular space] ⇌ sulfoacetate [periplasm]

1031. sulfoacetate transport via ABC system, periplasmatic
   ATP [cytosol] + H2O [cytosol] + sulfoacetate [periplasm] → ADP [cytosol] + H+ [cytosol] + phosphate [cytosol] + sulfoacetate [cytosol]

1032. S-4-Hydroxywarfarin Glucuronate diffusion extracellular to periplasm
   S-4-Hydroxywarfarin Glucuronate [extracellular space] ⇌ S-4-Hydroxywarfarin Glucuronate [periplasm]

1033. Glucuronate transport in via proton symport S-4-Hydroxywarfarin Glucuronate, periplasmatic
   S-4-Hydroxywarfarin Glucuronate [periplasm] + H+ [periplasm] → S-4-Hydroxywarfarin Glucuronate [cytosol] + H+ [cytosol]

1034. beta-glucuronidase reaction product export S-4-Hydroxywarfarin, periplasmatic
   S-4-Hydroxywarfarin [cytosol] → S-4-Hydroxywarfarin [periplasm]

1035. S-4-Hydroxywarfarin diffusion extracellular to periplasm
   S-4-Hydroxywarfarin [extracellular space] ⇌ S-4-Hydroxywarfarin [periplasm]

1036. S-6-Hydroxywarfarin Glucuronate diffusion extracellular to periplasm
   S-6-Hydroxywarfarin Glucuronate [extracellular space] ⇌ S-6-Hydroxywarfarin Glucuronate [periplasm]

1037. Glucuronate transport in via proton symport S-6-Hydroxywarfarin Glucuronate, periplasmatic
   S-6-Hydroxywarfarin Glucuronate [periplasm] + H+ [periplasm] → S-6-Hydroxywarfarin Glucuronate [cytosol] + H+ [cytosol]

1038. beta-glucuronidase reaction product export S-6-Hydroxywarfarin, periplasmatic
   S-6-Hydroxywarfarin [cytosol] → S-6-Hydroxywarfarin [periplasm]

1039. S-6-Hydroxywarfarin diffusion extracellular to periplasm
   S-6-Hydroxywarfarin [extracellular space] ⇌ S-6-Hydroxywarfarin [periplasm]

1040. D-Tagaturonate diffusion extracellular to periplasm
   D-Tagaturonate [extracellular space] ⇌ D-Tagaturonate [periplasm]

1041. D-Tagaturonate transport via ABC system, periplasmatic
   ATP [cytosol] + H2O [cytosol] + D-Tagaturonate [periplasm] → ADP [cytosol] + H+ [cytosol] + phosphate [cytosol] + D-Tagaturonate [cytosol]

1042. N-(2-Methyl-3-Chlorophenyl)-Anthranilic Acid diffusion extracellular to periplasm
   N-(2-Methyl-3-Chlorophenyl)-Anthranilic Acid [extracellular space] ⇌ N-(2-Methyl-3-Chlorophenyl)-Anthranilic Acid [periplasm]

1043. Glucuronate transport in via proton symport N-(2-Methyl-3-Chlorophenyl)-Anthranilic Acid, periplasmatic
   H+ [periplasm] + N-(2-Methyl-3-Chlorophenyl)-Anthranilic Acid [periplasm] → H+ [cytosol] + N-(2-Methyl-3-Chlorophenyl)-Anthranilic Acid [cytosol]

1044. Taurine diffusion extracellular to periplasm
   Taurine [extracellular space] ⇌ Taurine [periplasm]

1045. taurine transport via ABC system, periplasmatic, EC 3.6.3.36
   ATP [cytosol] + H2O [cytosol] + Taurine [periplasm] → ADP [cytosol] + H+ [cytosol] + phosphate [cytosol] + Taurine [cytosol]

1046. Taurocholate diffusion extracellular to periplasm
   taurocholate [extracellular space] ⇌ taurocholate [periplasm]

1047. taurochenodeoxycholate diffusion extracellular to periplasm
   taurochenodeoxycholate [extracellular space] ⇌ taurochenodeoxycholate [periplasm]

1048. Taurodeoxycholic acid diffusion extracellular to periplasm
   Taurodeoxycholic acid [extracellular space] ⇌ Taurodeoxycholic acid [periplasm]

1049. Troglitazone Glucuronide diffusion extracellular to periplasm
   Troglitazone Glucuronide [extracellular space] ⇌ Troglitazone Glucuronide [periplasm]

1050. Glucuronate transport in via proton symport Troglitazone Glucuronide, periplasmatic
   H+ [periplasm] + Troglitazone Glucuronide [periplasm] → H+ [cytosol] + Troglitazone Glucuronide [cytosol]

1051. beta-glucuronidase reaction product export Troglitazone, periplasmatic
   Troglitazone [cytosol] → Troglitazone [periplasm]

1052. Troglitazone diffusion extracellular to periplasm
   Troglitazone [extracellular space] ⇌ Troglitazone [periplasm]

1053. Tetrahydrofolate secretion, periplasmatic
   5,6,7,8-Tetrahydrofolate [cytosol] → 5,6,7,8-Tetrahydrofolate [periplasm]

1054. 5,6,7,8-Tetrahydrofolate diffusion extracellular to periplasm
   5,6,7,8-Tetrahydrofolate [extracellular space] ⇌ 5,6,7,8-Tetrahydrofolate [periplasm]

1055. Thiamin diffusion extracellular to periplasm
   Thiamin [extracellular space] ⇌ Thiamin [periplasm]

1056. thiamine transport via ABC system, periplasmatic
   ATP [cytosol] + H2O [cytosol] + Thiamin [periplasm] → ADP [cytosol] + H+ [cytosol] + phosphate [cytosol] + Thiamin [cytosol]

1057. Thiamine Transport in via Proton Antiport, periplasmatic
   H+ [cytosol] + Thiamin [periplasm] ⇌ H+ [periplasm] + Thiamin [cytosol]

1058. L-threonine diffusion extracellular to periplasm
   L-threonine [extracellular space] ⇌ L-threonine [periplasm]

1059. L-threonine reversible transport via proton symport, periplasmatic
   H+ [periplasm] + L-threonine [periplasm] ⇌ H+ [cytosol] + L-threonine [cytosol]

1060. beta-glucuronidase reaction product export thiomethyl-sulphoxide-conjugate-acetaminophen, periplasmatic
   thiomethyl-sulphoxide-conjugate-acetaminophen [cytosol] → thiomethyl-sulphoxide-conjugate-acetaminophen [periplasm]

1061. thiomethyl-sulphoxide-conjugate-acetaminophen diffusion extracellular to periplasm
   thiomethyl-sulphoxide-conjugate-acetaminophen [extracellular space] ⇌ thiomethyl-sulphoxide-conjugate-acetaminophen [periplasm]

1062. Thymidine diffusion extracellular to periplasm
   Thymidine [extracellular space] ⇌ Thymidine [periplasm]

1063. Thymidine Transport in via Proton Symport Reversible, periplasmatic
   H+ [periplasm] + Thymidine [periplasm] ⇌ H+ [cytosol] + Thymidine [cytosol]

1064. Thymidine Transport in via Sodium Symport, periplasmatic
   Sodium [periplasm] + Thymidine [periplasm] → Sodium [cytosol] + Thymidine [cytosol]

1065. beta-glucuronidase reaction product export Tolfenamic Acid 1A, periplasmatic
   Tolfenamic Acid 1A [cytosol] → Tolfenamic Acid 1A [periplasm]

1066. Tolfenamic Acid 1A diffusion extracellular to periplasm
   Tolfenamic Acid 1A [extracellular space] ⇌ Tolfenamic Acid 1A [periplasm]

1067. beta-glucuronidase reaction product export Tolfenamic Acid 1B, periplasmatic
   Tolfenamic Acid 1B [cytosol] → Tolfenamic Acid 1B [periplasm]

1068. Tolfenamic Acid 1B diffusion extracellular to periplasm
   Tolfenamic Acid 1B [extracellular space] ⇌ Tolfenamic Acid 1B [periplasm]

1069. beta-glucuronidase reaction product export Tolfenamic Acid 1X, periplasmatic
   Tolfenamic Acid 1X [cytosol] → Tolfenamic Acid 1X [periplasm]

1070. Tolfenamic Acid 1X diffusion extracellular to periplasm
   Tolfenamic Acid 1X [extracellular space] ⇌ Tolfenamic Acid 1X [periplasm]

1071. beta-glucuronidase reaction product export Tolfenamic Acid 2A, periplasmatic
   Tolfenamic Acid 2A [cytosol] → Tolfenamic Acid 2A [periplasm]

1072. Tolfenamic Acid 2A diffusion extracellular to periplasm
   Tolfenamic Acid 2A [extracellular space] ⇌ Tolfenamic Acid 2A [periplasm]

1073. beta-glucuronidase reaction product export Tolfenamic Acid 2, periplasmatic
   Tolfenamic Acid 2 [cytosol] → Tolfenamic Acid 2 [periplasm]

1074. Tolfenamic Acid 2 diffusion extracellular to periplasm
   Tolfenamic Acid 2 [extracellular space] ⇌ Tolfenamic Acid 2 [periplasm]

1075. beta-glucuronidase reaction product export Tolfenamic Acid 3, periplasmatic
   Tolfenamic Acid 3 [cytosol] → Tolfenamic Acid 3 [periplasm]

1076. Tolfenamic Acid 3 diffusion extracellular to periplasm
   Tolfenamic Acid 3 [extracellular space] ⇌ Tolfenamic Acid 3 [periplasm]

1077. beta-glucuronidase reaction product export Tolfenamic Acid 4, periplasmatic
   Tolfenamic Acid 4 [cytosol] → Tolfenamic Acid 4 [periplasm]

1078. Tolfenamic Acid 4 diffusion extracellular to periplasm
   Tolfenamic Acid 4 [extracellular space] ⇌ Tolfenamic Acid 4 [periplasm]

1079. N-(2-Hydroxymethyl-3-Chlorophenyl)-Anthranilic Acid  diffusion extracellular to periplasm
   N-(2-Hydroxymethyl-3-Chlorophenyl)-Anthranilic Acid [extracellular space] ⇌ N-(2-Hydroxymethyl-3-Chlorophenyl)-Anthranilic Acid [periplasm]

1080. Glucuronate transport in via proton symport N-(2-Hydroxymethyl-3-Chlorophenyl)-Anthranilic Acid, periplasmatic
   H+ [periplasm] + N-(2-Hydroxymethyl-3-Chlorophenyl)-Anthranilic Acid [periplasm] → H+ [cytosol] + N-(2-Hydroxymethyl-3-Chlorophenyl)-Anthranilic Acid [cytosol]

1081. N-(2-Hydroxymethyl-3-Chloro-4-Hydroxyphenyl)-Anthranilic Acid  diffusion extracellular to periplasm
   N-(2-Hydroxymethyl-3-Chloro-4-Hydroxyphenyl)-Anthranilic Acid [extracellular space] ⇌ N-(2-Hydroxymethyl-3-Chloro-4-Hydroxyphenyl)-Anthranilic Acid [periplasm]

1082. Glucuronate transport in via proton symport N-(2-Hydroxymethyl-3-Chloro-4-Hydroxyphenyl)-Anthranilic Acid, periplasmatic
   H+ [periplasm] + N-(2-Hydroxymethyl-3-Chloro-4-Hydroxyphenyl)-Anthranilic Acid [periplasm] → H+ [cytosol] + N-(2-Hydroxymethyl-3-Chloro-4-Hydroxyphenyl)-Anthranilic Acid [cytosol]

1083. N-(2-Formyl-3-Chlorophenyl) Anthranilic Acid  diffusion extracellular to periplasm
   N-(2-Formyl-3-Chlorophenyl) Anthranilic Acid [extracellular space] ⇌ N-(2-Formyl-3-Chlorophenyl) Anthranilic Acid [periplasm]

1084. Glucuronate transport in via proton symport N-(2-Formyl-3-Chlorophenyl) Anthranilic Acid, periplasmatic
   H+ [periplasm] + N-(2-Formyl-3-Chlorophenyl) Anthranilic Acid [periplasm] → H+ [cytosol] + N-(2-Formyl-3-Chlorophenyl) Anthranilic Acid [cytosol]

1085. Tolfenamic Acid M4A diffusion extracellular to periplasm
   Tolfenamic Acid M4A [extracellular space] ⇌ Tolfenamic Acid M4A [periplasm]

1086. Glucuronate transport in via proton symport Tolfenamic Acid M4A, periplasmatic
   H+ [periplasm] + Tolfenamic Acid M4A [periplasm] → H+ [cytosol] + Tolfenamic Acid M4A [cytosol]

1087. N-(2-Methyl-3- Chloro-4-Hydroxyphenyl)-Anthranilic Acid  diffusion extracellular to periplasm
   N-(2-Methyl-3- Chloro-4-Hydroxyphenyl)-Anthranilic Acid [extracellular space] ⇌ N-(2-Methyl-3- Chloro-4-Hydroxyphenyl)-Anthranilic Acid [periplasm]

1088. Glucuronate transport in via proton symport N-(2-Methyl-3- Chloro-4-Hydroxyphenyl)-Anthranilic Acid, periplasmatic
   H+ [periplasm] + N-(2-Methyl-3- Chloro-4-Hydroxyphenyl)-Anthranilic Acid [periplasm] → H+ [cytosol] + N-(2-Methyl-3- Chloro-4-Hydroxyphenyl)-Anthranilic Acid [cytosol]

1089. Tolfenamic Acid M5A diffusion extracellular to periplasm
   Tolfenamic Acid M5A [extracellular space] ⇌ Tolfenamic Acid M5A [periplasm]

1090. Glucuronate transport in via proton symport Tolfenamic Acid M5A, periplasmatic
   H+ [periplasm] + Tolfenamic Acid M5A [periplasm] → H+ [cytosol] + Tolfenamic Acid M5A [cytosol]

1091. Tolfenamic Acid M5B diffusion extracellular to periplasm
   Tolfenamic Acid M5B [extracellular space] ⇌ Tolfenamic Acid M5B [periplasm]

1092. Glucuronate transport in via proton symport Tolfenamic Acid M5B, periplasmatic
   H+ [periplasm] + Tolfenamic Acid M5B [periplasm] → H+ [cytosol] + Tolfenamic Acid M5B [cytosol]

1093. N-(2-Methyl-3-Chloro-5-Hydroxyphenyl)-Anthranilic Acid  diffusion extracellular to periplasm
   N-(2-Methyl-3-Chloro-5-Hydroxyphenyl)-Anthranilic Acid [extracellular space] ⇌ N-(2-Methyl-3-Chloro-5-Hydroxyphenyl)-Anthranilic Acid [periplasm]

1094. Glucuronate transport in via proton symport N-(2-Methyl-3-Chloro-5-Hydroxyphenyl)-Anthranilic Acid, periplasmatic
   H+ [periplasm] + N-(2-Methyl-3-Chloro-5-Hydroxyphenyl)-Anthranilic Acid [periplasm] → H+ [cytosol] + N-(2-Methyl-3-Chloro-5-Hydroxyphenyl)-Anthranilic Acid [cytosol]

1095. beta-glucuronidase reaction product export N-(2-Methyl-3-Chloro-5-Hydroxyphenyl)-Anthranilic Acid, periplasmatic
   N-(2-Methyl-3-Chloro-5-Hydroxyphenyl)-Anthranilic Acid [cytosol] → N-(2-Methyl-3-Chloro-5-Hydroxyphenyl)-Anthranilic Acid [periplasm]

1096. N-(2-Carboxy-3-Chlorophenyl)-Anthranilic Acid  diffusion extracellular to periplasm
   N-(2-Carboxy-3-Chlorophenyl)-Anthranilic Acid [extracellular space] ⇌ N-(2-Carboxy-3-Chlorophenyl)-Anthranilic Acid [periplasm]

1097. Glucuronate transport in via proton symport N-(2-Carboxy-3-Chlorophenyl)-Anthranilic Acid, periplasmatic
   H+ [periplasm] + N-(2-Carboxy-3-Chlorophenyl)-Anthranilic Acid [periplasm] → H+ [cytosol] + N-(2-Carboxy-3-Chlorophenyl)-Anthranilic Acid [cytosol]

1098. N-(2-Methyl-3-Chloro-4-Metoxyphenyl)-Anthranilic Acid  diffusion extracellular to periplasm
   N-(2-Methyl-3-Chloro-4-Metoxyphenyl)-Anthranilic Acid [extracellular space] ⇌ N-(2-Methyl-3-Chloro-4-Metoxyphenyl)-Anthranilic Acid [periplasm]

1099. Glucuronate transport in via proton symport N-(2-Methyl-3-Chloro-4-Metoxyphenyl)-Anthranilic Acid, periplasmatic
   H+ [periplasm] + N-(2-Methyl-3-Chloro-4-Metoxyphenyl)-Anthranilic Acid [periplasm] → H+ [cytosol] + N-(2-Methyl-3-Chloro-4-Metoxyphenyl)-Anthranilic Acid [cytosol]

1100. beta-glucuronidase reaction product export Tolfenamic Acid, periplasmatic
   Tolfenamic Acid [cytosol] → Tolfenamic Acid [periplasm]

1101. Tolfenamic Acid diffusion extracellular to periplasm
   Tolfenamic Acid [extracellular space] ⇌ Tolfenamic Acid [periplasm]

1102. Telmisartan Glucuronide diffusion extracellular to periplasm
   Telmisartan Glucuronide [extracellular space] ⇌ Telmisartan Glucuronide [periplasm]

1103. Glucuronate transport in via proton symport Telmisartan Glucuronide, periplasmatic
   H+ [periplasm] + Telmisartan Glucuronide [periplasm] → H+ [cytosol] + Telmisartan Glucuronide [cytosol]

1104. beta-glucuronidase reaction product export Telmisartan, periplasmatic
   Telmisartan [cytosol] → Telmisartan [periplasm]

1105. Telmisartan diffusion extracellular to periplasm
   Telmisartan [extracellular space] ⇌ Telmisartan [periplasm]

1106. beta-glucuronidase reaction product export thiomethyl-conjugate-acetaminophen, periplasmatic
   thiomethyl-conjugate-acetaminophen [cytosol] → thiomethyl-conjugate-acetaminophen [periplasm]

1107. thiomethyl-conjugate-acetaminophen diffusion extracellular to periplasm
   thiomethyl-conjugate-acetaminophen [extracellular space] ⇌ thiomethyl-conjugate-acetaminophen [periplasm]

1108. Trimethylamine N-oxide diffusion extracellular to periplasm
   Trimethylamine N-oxide [extracellular space] ⇌ Trimethylamine N-oxide [periplasm]

1109. trimethylamine diffusion extracellular to periplasm
   trimethylamine [extracellular space] ⇌ trimethylamine [periplasm]

1110. Tolcapone N-Acetyl Amino Glucuronide diffusion extracellular to periplasm
   Tolcapone N-Acetyl Amino Glucuronide [extracellular space] ⇌ Tolcapone N-Acetyl Amino Glucuronide [periplasm]

1111. Glucuronate transport in via proton symport Tolcapone N-Acetyl Amino Glucuronide, periplasmatic
   H+ [periplasm] + Tolcapone N-Acetyl Amino Glucuronide [periplasm] → H+ [cytosol] + Tolcapone N-Acetyl Amino Glucuronide [cytosol]

1112. beta-glucuronidase reaction product export Tolcapone N-Acetyl Amino Metabolite, periplasmatic
   Tolcapone N-Acetyl Amino Metabolite [cytosol] → Tolcapone N-Acetyl Amino Metabolite [periplasm]

1113. Tolcapone N-Acetyl Amino Metabolite diffusion extracellular to periplasm
   Tolcapone N-Acetyl Amino Metabolite [extracellular space] ⇌ Tolcapone N-Acetyl Amino Metabolite [periplasm]

1114. Tolcapone Amine Glucuronide diffusion extracellular to periplasm
   Tolcapone Amine Glucuronide [extracellular space] ⇌ Tolcapone Amine Glucuronide [periplasm]

1115. Glucuronate transport in via proton symport Tolcapone Amine Glucuronide, periplasmatic
   H+ [periplasm] + Tolcapone Amine Glucuronide [periplasm] → H+ [cytosol] + Tolcapone Amine Glucuronide [cytosol]

1116. beta-glucuronidase reaction product export Tolcapone Amine Derivative, periplasmatic
   Tolcapone Amine Derivative [cytosol] → Tolcapone Amine Derivative [periplasm]

1117. Tolcapone Amine Derivative diffusion extracellular to periplasm
   Tolcapone Amine Derivative [extracellular space] ⇌ Tolcapone Amine Derivative [periplasm]

1118. Tolcapone 3-Beta-D-Glucuronide diffusion extracellular to periplasm
   Tolcapone 3-Beta-D-Glucuronide [extracellular space] ⇌ Tolcapone 3-Beta-D-Glucuronide [periplasm]

1119. Glucuronate transport in via proton symport Tolcapone 3-Beta-D-Glucuronide, periplasmatic
   H+ [periplasm] + Tolcapone 3-Beta-D-Glucuronide [periplasm] → H+ [cytosol] + Tolcapone 3-Beta-D-Glucuronide [cytosol]

1120. beta-glucuronidase reaction product export Tolcapone?Ñ?è, periplasmatic
   Tolcapone [cytosol] → Tolcapone [periplasm]

1121. Tolcapone?Ñ?è diffusion extracellular to periplasm
   Tolcapone [extracellular space] ⇌ Tolcapone [periplasm]

1122. beta-glucuronidase reaction product export Tempol Hydroxylamine, periplasmatic
   Tempol Hydroxylamine [cytosol] → Tempol Hydroxylamine [periplasm]

1123. Tempol Hydroxylamine diffusion extracellular to periplasm
   Tempol Hydroxylamine [extracellular space] ⇌ Tempol Hydroxylamine [periplasm]

1124. Tempol 1-O-Glucuronide And 4-O-Glucoside diffusion extracellular to periplasm
   Tempol 1-O-Glucuronide And 4-O-Glucoside [extracellular space] ⇌ Tempol 1-O-Glucuronide And 4-O-Glucoside [periplasm]

1125. Glucuronate transport in via proton symport Tempol 1-O-Glucuronide And 4-O-Glucoside, periplasmatic
   H+ [periplasm] + Tempol 1-O-Glucuronide And 4-O-Glucoside [periplasm] → H+ [cytosol] + Tempol 1-O-Glucuronide And 4-O-Glucoside [cytosol]

1126. Tempol 4-O-Glucuronide diffusion extracellular to periplasm
   Tempol 4-O-Glucuronide [extracellular space] ⇌ Tempol 4-O-Glucuronide [periplasm]

1127. Glucuronate transport in via proton symport Tempol 4-O-Glucuronide, periplasmatic
   H+ [periplasm] + Tempol 4-O-Glucuronide [periplasm] → H+ [cytosol] + Tempol 4-O-Glucuronide [cytosol]

1128. beta-glucuronidase reaction product export Tempol 4-O-Glucoside, periplasmatic
   Tempol 4-O-Glucoside [cytosol] → Tempol 4-O-Glucoside [periplasm]

1129. Tempol 4-O-Glucoside diffusion extracellular to periplasm
   Tempol 4-O-Glucoside [extracellular space] ⇌ Tempol 4-O-Glucoside [periplasm]

1130. Trehalose diffusion extracellular to periplasm
   Trehalose [extracellular space] ⇌ Trehalose [periplasm]

1131. trehalose transport via PEP:Pyr PTS, periplasmatic, EC 2.7.1.69
   Phosphoenolpyruvate [cytosol] + Trehalose [periplasm] → Pyruvate [cytosol] + alpha,alpha-Trehalose 6-phosphate [cytosol]

1132. L-tryptophan diffusion extracellular to periplasm
   L-tryptophan [extracellular space] ⇌ L-tryptophan [periplasm]

1133. L-tryptophan reversible transport via proton symport, periplasmatic
   H+ [periplasm] + L-tryptophan [periplasm] ⇌ H+ [cytosol] + L-tryptophan [cytosol]

1134. thiomethyl-sulphoxide-acetaminophen-glucuronide diffusion extracellular to periplasm
   thiomethyl-sulphoxide-acetaminophen-glucuronide [extracellular space] ⇌ thiomethyl-sulphoxide-acetaminophen-glucuronide [periplasm]

1135. Glucuronate transport in via proton symport thiomethyl-sulphoxide-acetaminophen-glucuronide, periplasmatic
   H+ [periplasm] + thiomethyl-sulphoxide-acetaminophen-glucuronide [periplasm] → H+ [cytosol] + thiomethyl-sulphoxide-acetaminophen-glucuronide [cytosol]

1136. thiosulfate(2-) diffusion extracellular to periplasm
   thiosulfate(2-) [extracellular space] ⇌ thiosulfate(2-) [periplasm]

1137. thiosulfate transport via ABC system, periplasmatic, EC 3.6.3.25
   ATP [cytosol] + H2O [cytosol] + thiosulfate(2-) [periplasm] → ADP [cytosol] + H+ [cytosol] + phosphate [cytosol] + thiosulfate(2-) [cytosol]

1138. tetradecanoate (n-C14:0) diffusion extracellular to periplasm
   tetradecanoate (n-C14:0) [extracellular space] ⇌ tetradecanoate (n-C14:0) [periplasm]

1139. Tetradecanoate transport via proton symport, periplasmatic
   H+ [periplasm] + tetradecanoate (n-C14:0) [periplasm] → H+ [cytosol] + tetradecanoate (n-C14:0) [cytosol]

1140. L-tyrosine diffusion extracellular to periplasm
   L-tyrosine [extracellular space] ⇌ L-tyrosine [periplasm]

1141. L-tyrosine reversible transport via proton symport, periplasmatic
   H+ [periplasm] + L-tyrosine [periplasm] ⇌ H+ [cytosol] + L-tyrosine [cytosol]

1142. uracil diffusion extracellular to periplasm
   uracil [extracellular space] ⇌ uracil [periplasm]

1143. uracil transport in via proton symport, periplasmatic
   H+ [periplasm] + uracil [periplasm] → H+ [cytosol] + uracil [cytosol]

1144. Uridine diffusion extracellular to periplasm
   Uridine [extracellular space] ⇌ Uridine [periplasm]

1145. Uridine Transport in via Proton Symport Reversible, periplasmatic
   H+ [periplasm] + Uridine [periplasm] ⇌ H+ [cytosol] + Uridine [cytosol]

1146. Uridine Transport in via Sodium Symport, periplasmatic
   Sodium [periplasm] + Uridine [periplasm] → Sodium [cytosol] + Uridine [cytosol]

1147. L-valine diffusion extracellular to periplasm
   L-valine [extracellular space] ⇌ L-valine [periplasm]

1148. L-valine transport via ABC system, periplasmatic
   ATP [cytosol] + H2O [cytosol] + L-valine [periplasm] → ADP [cytosol] + H+ [cytosol] + phosphate [cytosol] + L-valine [cytosol]

1149. L-valine reversible transport via proton symport, periplasmatic
   H+ [periplasm] + L-valine [periplasm] ⇌ H+ [cytosol] + L-valine [cytosol]

1150. Xanthine diffusion extracellular to periplasm
   Xanthine [extracellular space] ⇌ Xanthine [periplasm]

1151. xanthine transport in via proton symport, periplasmatic
   H+ [periplasm] + Xanthine [periplasm] → H+ [cytosol] + Xanthine [cytosol]

1152. aldehydo-D-xylose diffusion extracellular to periplasm
   aldehydo-D-xylose [extracellular space] ⇌ aldehydo-D-xylose [periplasm]

1153. D-xylose transport via ABC system, periplasmatic
   ATP [cytosol] + H2O [cytosol] + aldehydo-D-xylose [periplasm] → ADP [cytosol] + H+ [cytosol] + phosphate [cytosol] + aldehydo-D-xylose [cytosol]

1154. D-Xylose Reversible Transport, periplasmatic
   aldehydo-D-xylose [periplasm] ⇌ aldehydo-D-xylose [cytosol]

1155. Zinc diffusion extracellular to periplasm
   Zinc [extracellular space] ⇌ Zinc [periplasm]

1156. zinc transport via ABC system, periplasmatic, EC 3.6.3.5
   ATP [cytosol] + H2O [cytosol] + Zinc [periplasm] → ADP [cytosol] + H+ [cytosol] + phosphate [cytosol] + Zinc [cytosol]